A KEGG organism pathway
Organism: Synechocystis sp. PCC 6714 (Prokaryotes > Bacteria > Cyanobacteriota > Synechocystis)
Projected from a reference pathway through KEGG orthologs, so not all of it need apply to this organism.

Reaction sequence 1:
Step 1: D-Glucose 1-phosphate => dTDP-glucose. dTTP + D-Glucose 1-phosphate <=> Diphosphate + dTDP-glucose (R02328, EC 2.7.7.24). Catalysed by glucose-1-phosphate thymidylyltransferase: rfbA (D082_05300).
Step 2: dTDP-glucose => dTDP-4-oxo-6-deoxy-D-glucose. dTDP-glucose <=> dTDP-4-oxo-6-deoxy-D-glucose + H2O (R06513, EC 4.2.1.46). Catalysed by dTDP-glucose 4,6-dehydratase: rfbB (D082_07880).
Step 3: dTDP-4-oxo-6-deoxy-D-glucose <=> dTDP-4-dehydro-beta-L-rhamnose (R06514, EC 5.1.3.13). Catalysed by dTDP-4-dehydrorhamnose 3,5-epimerase: rfbC (D082_26680).
Step 4: dTDP-4-dehydro-beta-L-rhamnose => dTDP-L-rhamnose. dTDP-L-rhamnose + NADP+ <=> dTDP-4-dehydro-beta-L-rhamnose + NADPH + H+ (R02777, EC 1.1.1.133). Catalysed by dTDP-4-dehydrorhamnose reductase: rfbD (D082_20390).

Reaction sequence 2:
Step 1: Sedoheptulose 7-phosphate <=> D-glycero-alpha-D-manno-Heptose 7-phosphate (R09769, EC 5.3.1.28). Catalysed by D-sedoheptulose 7-phosphate isomerase: gmhA (D082_25980).
Step 2: D-glycero-alpha-D-manno-Heptose 7-phosphate => D-glycero-alpha-D-manno-Heptose 1,7-bisphosphate. D-glycero-alpha-D-manno-Heptose 7-phosphate + ATP <=> D-glycero-alpha-D-manno-Heptose 1,7-bisphosphate + ADP (R09770, EC 2.7.1.168). Catalysed by D-glycero-alpha-D-manno-heptose-7-phosphate kinase: lmbP (D082_22800).
Step 3: D-glycero-alpha-D-manno-Heptose 1,7-bisphosphate => D-glycero-alpha-D-manno-Heptose 1-phosphate. D-glycero-alpha-D-manno-Heptose 1,7-bisphosphate + H2O <=> D-glycero-alpha-D-manno-Heptose 1-phosphate + Orthophosphate (R09771, EC 3.1.3.83). Catalysed by D-glycero-D-manno-heptose 1,7-bisphosphate phosphatase: hisB (D082_25970).
Step 4: D-glycero-alpha-D-manno-Heptose 1-phosphate => GDP-D-glycero-alpha-D-manno-heptose. D-glycero-alpha-D-manno-Heptose 1-phosphate + GTP <=> GDP-D-glycero-alpha-D-manno-heptose + Diphosphate (R09772, EC 2.7.7.71). Catalysed by D-glycero-alpha-D-manno-heptose 1-phosphate guanylyltransferase: D082_33180.

Reaction sequence 3:
Step 1: GDP-mannose => GDP-4-dehydro-6-deoxy-D-mannose. GDP-mannose <=> GDP-4-dehydro-6-deoxy-D-mannose + H2O (R00888, EC 4.2.1.47). Catalysed by GDPmannose 4,6-dehydratase: rfbD (D082_11970), yefA (D082_16080).
Step 2: GDP-4-dehydro-6-deoxy-D-mannose => GDP-L-fucose. GDP-L-fucose + NADP+ <=> GDP-4-dehydro-6-deoxy-D-mannose + NADPH + H+ (R05692, EC 1.1.1.271). Catalysed by GDP-L-fucose synthase: D082_11960.

Further reactions:
- UDP-glucose => UDP-glucuronate. UDP-glucose + H2O + 2 NAD+ <=> UDP-glucuronate + 2 NADH + 2 H+ (R00286, EC 1.1.1.22). Catalysed by UDPglucose 6-dehydrogenase: D082_04070.
- Sedoheptulose 7-phosphate <=> D-glycero-beta-D-manno-Heptose 7-phosphate (R05645, EC 5.3.1.28). Catalysed by D-sedoheptulose 7-phosphate isomerase: gmhA.
- D-glycero-beta-D-manno-Heptose 1,7-bisphosphate => D-glycero-beta-D-manno-Heptose 1-phosphate. D-glycero-beta-D-manno-Heptose 1,7-bisphosphate + H2O <=> D-glycero-beta-D-manno-Heptose 1-phosphate + Orthophosphate (R05647, EC 3.1.3.82). Catalysed by D-glycero-D-manno-heptose 1,7-bisphosphate phosphatase: hisB.
- CDP-3,6-dideoxy-D-glucose <=> CDP-3,6-dideoxy-D-mannose (R04266, EC 5.1.3.10). Catalysed by CDP-paratose 2-epimerase: D082_21370.
- UDP-N-acetyl-alpha-D-glucosamine <=> UDP-N-acetyl-D-mannosamine (R00420, EC 5.1.3.14). Catalysed by UDP-N-acetylglucosamine 2-epimerase (non-hydrolysing): D082_33690.
- D-Mannose 1-phosphate <=> GDP-mannose. GTP + D-Mannose 1-phosphate <=> Diphosphate + GDP-mannose (R00885, EC 2.7.7.13). Catalysed by mannose-1-phosphate guanylyltransferase: rfbM (D082_00280); mannose-1-phosphate guanylyltransferase / phosphomannomutase: D082_27180.
- D-Glucose 1-phosphate <=> UDP-glucose. UTP + D-Glucose 1-phosphate <=> Diphosphate + UDP-glucose (R00289, EC 2.7.7.9). Catalysed by UTP---glucose-1-phosphate uridylyltransferase: D082_18750.
- N-Acetyl-alpha-D-glucosamine 1-phosphate => UDP-N-acetyl-alpha-D-glucosamine. UTP + N-Acetyl-alpha-D-glucosamine 1-phosphate <=> Diphosphate + UDP-N-acetyl-alpha-D-glucosamine (R00416, EC 2.7.7.23). Catalysed by bifunctional UDP-N-acetylglucosamine pyrophosphorylase / glucosamine-1-phosphate N-acetyltransferase: glmU (D082_27790).

The pathway described above: O-Antigen nucleotide sugar biosynthesis - Synechocystis sp. PCC 6714
KEGG pathway syj00541
Class: Metabolism > Glycan biosynthesis and metabolism

Modules complete in this genome:
- dTDP-L-Rha biosynthesis, Glc-1P => dTDP-L-Rha (M00793)
- GDP-L-Fuc biosynthesis, GDP-Man => GDP-L-Fuc (M01016)
- GDP-DDmanHep biosynthesis, sedoheptulose-7P => GDP-DDmanHep (M01028)
